Rap guanine nucleotide exchange factor 2 (gene RAPGEF2, UniProt Q9Y4G8, HMDBP01123, locus 4q32.1); also called Neural RAP guanine nucleotide exchange protein, PDZ domain-containing guanine nucleotide exchange factor 1, PDZ-GEF1, RA-GEF, nRap GEP (part 2 of 2)

Organism: Homo sapiens

Associated metabolites
DG(22:0/20:5(5Z,8Z,11Z,14Z,17Z)/0:0); DG(22:0/22:0/0:0); DG(22:0/22:1(13Z)/0:0); DG(22:0/22:2(13Z,16Z)/0:0); DG(22:0/22:4(7Z,10Z,13Z,16Z)/0:0); DG(22:0/22:5(4Z,7Z,10Z,13Z,16Z)/0:0); DG(22:0/22:5(7Z,10Z,13Z,16Z,19Z)/0:0); DG(22:0/22:6(4Z,7Z,10Z,13Z,16Z,19Z)/0:0); DG(22:0/24:0/0:0); DG(22:0/24:1(15Z)/0:0); DG(22:1(13Z)/14:0/0:0); DG(22:1(13Z)/14:1(9Z)/0:0); DG(22:1(13Z)/15:0/0:0); DG(22:1(13Z)/16:0/0:0); DG(22:1(13Z)/16:1(9Z)/0:0); DG(22:1(13Z)/18:0/0:0); DG(22:1(13Z)/18:1(11Z)/0:0); DG(22:1(13Z)/18:1(9Z)/0:0); DG(22:1(13Z)/18:2(9Z,12Z)/0:0); DG(22:1(13Z)/18:3(6Z,9Z,12Z)/0:0); DG(22:1(13Z)/18:3(9Z,12Z,15Z)/0:0); DG(22:1(13Z)/18:4(6Z,9Z,12Z,15Z)/0:0); DG(22:1(13Z)/20:0/0:0); DG(22:1(13Z)/20:1(11Z)/0:0); DG(22:1(13Z)/20:2(11Z,14Z)/0:0); DG(22:1(13Z)/20:3(5Z,8Z,11Z)/0:0); DG(22:1(13Z)/20:3(8Z,11Z,14Z)/0:0); DG(22:1(13Z)/20:4(5Z,8Z,11Z,14Z)/0:0); DG(22:1(13Z)/20:4(8Z,11Z,14Z,17Z)/0:0); DG(22:1(13Z)/20:5(5Z,8Z,11Z,14Z,17Z)/0:0); DG(22:1(13Z)/22:0/0:0); DG(22:1(13Z)/22:1(13Z)/0:0); DG(22:1(13Z)/22:2(13Z,16Z)/0:0); DG(22:1(13Z)/22:4(7Z,10Z,13Z,16Z)/0:0); DG(22:1(13Z)/22:5(4Z,7Z,10Z,13Z,16Z)/0:0); DG(22:1(13Z)/22:5(7Z,10Z,13Z,16Z,19Z)/0:0); DG(22:1(13Z)/22:6(4Z,7Z,10Z,13Z,16Z,19Z)/0:0); DG(22:1(13Z)/24:0/0:0); DG(22:1(13Z)/24:1(15Z)/0:0); DG(22:2(13Z,16Z)/14:0/0:0); DG(22:2(13Z,16Z)/14:1(9Z)/0:0); DG(22:2(13Z,16Z)/15:0/0:0); DG(22:2(13Z,16Z)/16:0/0:0); DG(22:2(13Z,16Z)/16:1(9Z)/0:0); DG(22:2(13Z,16Z)/18:0/0:0); DG(22:2(13Z,16Z)/18:1(11Z)/0:0); DG(22:2(13Z,16Z)/18:1(9Z)/0:0); DG(22:2(13Z,16Z)/18:2(9Z,12Z)/0:0); DG(22:2(13Z,16Z)/18:3(6Z,9Z,12Z)/0:0); DG(22:2(13Z,16Z)/18:3(9Z,12Z,15Z)/0:0); DG(22:2(13Z,16Z)/18:4(6Z,9Z,12Z,15Z)/0:0); DG(22:2(13Z,16Z)/20:0/0:0); DG(22:2(13Z,16Z)/20:1(11Z)/0:0); DG(22:2(13Z,16Z)/20:2(11Z,14Z)/0:0); DG(22:2(13Z,16Z)/20:3(5Z,8Z,11Z)/0:0); DG(22:2(13Z,16Z)/20:3(8Z,11Z,14Z)/0:0); DG(22:2(13Z,16Z)/20:4(5Z,8Z,11Z,14Z)/0:0); DG(22:2(13Z,16Z)/20:4(8Z,11Z,14Z,17Z)/0:0); DG(22:2(13Z,16Z)/20:5(5Z,8Z,11Z,14Z,17Z)/0:0); DG(22:2(13Z,16Z)/22:0/0:0); DG(22:2(13Z,16Z)/22:1(13Z)/0:0); DG(22:2(13Z,16Z)/22:2(13Z,16Z)/0:0); DG(22:2(13Z,16Z)/22:4(7Z,10Z,13Z,16Z)/0:0); DG(22:2(13Z,16Z)/22:5(4Z,7Z,10Z,13Z,16Z)/0:0); DG(22:2(13Z,16Z)/22:5(7Z,10Z,13Z,16Z,19Z)/0:0); DG(22:2(13Z,16Z)/22:6(4Z,7Z,10Z,13Z,16Z,19Z)/0:0); DG(22:2(13Z,16Z)/24:0/0:0); DG(22:2(13Z,16Z)/24:1(15Z)/0:0); DG(22:4(7Z,10Z,13Z,16Z)/14:0/0:0); DG(22:4(7Z,10Z,13Z,16Z)/14:1(9Z)/0:0); DG(22:4(7Z,10Z,13Z,16Z)/15:0/0:0); DG(22:4(7Z,10Z,13Z,16Z)/16:0/0:0); DG(22:4(7Z,10Z,13Z,16Z)/16:1(9Z)/0:0); DG(22:4(7Z,10Z,13Z,16Z)/18:0/0:0); DG(22:4(7Z,10Z,13Z,16Z)/18:1(11Z)/0:0); DG(22:4(7Z,10Z,13Z,16Z)/18:1(9Z)/0:0); DG(22:4(7Z,10Z,13Z,16Z)/18:2(9Z,12Z)/0:0); DG(22:4(7Z,10Z,13Z,16Z)/18:3(6Z,9Z,12Z)/0:0); DG(22:4(7Z,10Z,13Z,16Z)/18:3(9Z,12Z,15Z)/0:0); DG(22:4(7Z,10Z,13Z,16Z)/18:4(6Z,9Z,12Z,15Z)/0:0); DG(22:4(7Z,10Z,13Z,16Z)/20:0/0:0); DG(22:4(7Z,10Z,13Z,16Z)/20:1(11Z)/0:0); DG(22:4(7Z,10Z,13Z,16Z)/20:2(11Z,14Z)/0:0); DG(22:4(7Z,10Z,13Z,16Z)/20:3(5Z,8Z,11Z)/0:0); DG(22:4(7Z,10Z,13Z,16Z)/20:3(8Z,11Z,14Z)/0:0); DG(22:4(7Z,10Z,13Z,16Z)/20:4(5Z,8Z,11Z,14Z)/0:0); DG(22:4(7Z,10Z,13Z,16Z)/20:4(8Z,11Z,14Z,17Z)/0:0); DG(22:4(7Z,10Z,13Z,16Z)/20:5(5Z,8Z,11Z,14Z,17Z)/0:0); DG(22:4(7Z,10Z,13Z,16Z)/22:0/0:0); DG(22:4(7Z,10Z,13Z,16Z)/22:1(13Z)/0:0); DG(22:4(7Z,10Z,13Z,16Z)/22:2(13Z,16Z)/0:0); DG(22:4(7Z,10Z,13Z,16Z)/22:4(7Z,10Z,13Z,16Z)/0:0); DG(22:4(7Z,10Z,13Z,16Z)/22:5(4Z,7Z,10Z,13Z,16Z)/0:0); DG(22:4(7Z,10Z,13Z,16Z)/22:5(7Z,10Z,13Z,16Z,19Z)/0:0); DG(22:4(7Z,10Z,13Z,16Z)/22:6(4Z,7Z,10Z,13Z,16Z,19Z)/0:0); DG(22:4(7Z,10Z,13Z,16Z)/24:0/0:0); DG(22:4(7Z,10Z,13Z,16Z)/24:1(15Z)/0:0); DG(22:5(4Z,7Z,10Z,13Z,16Z)/14:0/0:0); DG(22:5(4Z,7Z,10Z,13Z,16Z)/14:1(9Z)/0:0); DG(22:5(4Z,7Z,10Z,13Z,16Z)/15:0/0:0); DG(22:5(4Z,7Z,10Z,13Z,16Z)/16:0/0:0); DG(22:5(4Z,7Z,10Z,13Z,16Z)/16:1(9Z)/0:0); DG(22:5(4Z,7Z,10Z,13Z,16Z)/18:0/0:0); DG(22:5(4Z,7Z,10Z,13Z,16Z)/18:1(11Z)/0:0); DG(22:5(4Z,7Z,10Z,13Z,16Z)/18:1(9Z)/0:0); DG(22:5(4Z,7Z,10Z,13Z,16Z)/18:2(9Z,12Z)/0:0); DG(22:5(4Z,7Z,10Z,13Z,16Z)/18:3(6Z,9Z,12Z)/0:0); DG(22:5(4Z,7Z,10Z,13Z,16Z)/18:3(9Z,12Z,15Z)/0:0); DG(22:5(4Z,7Z,10Z,13Z,16Z)/18:4(6Z,9Z,12Z,15Z)/0:0); DG(22:5(4Z,7Z,10Z,13Z,16Z)/20:0/0:0); DG(22:5(4Z,7Z,10Z,13Z,16Z)/20:1(11Z)/0:0); DG(22:5(4Z,7Z,10Z,13Z,16Z)/20:2(11Z,14Z)/0:0); DG(22:5(4Z,7Z,10Z,13Z,16Z)/20:3(5Z,8Z,11Z)/0:0); DG(22:5(4Z,7Z,10Z,13Z,16Z)/20:3(8Z,11Z,14Z)/0:0); DG(22:5(4Z,7Z,10Z,13Z,16Z)/20:4(5Z,8Z,11Z,14Z)/0:0); DG(22:5(4Z,7Z,10Z,13Z,16Z)/20:4(8Z,11Z,14Z,17Z)/0:0); DG(22:5(4Z,7Z,10Z,13Z,16Z)/20:5(5Z,8Z,11Z,14Z,17Z)/0:0); DG(22:5(4Z,7Z,10Z,13Z,16Z)/22:0/0:0); DG(22:5(4Z,7Z,10Z,13Z,16Z)/22:1(13Z)/0:0); DG(22:5(4Z,7Z,10Z,13Z,16Z)/22:2(13Z,16Z)/0:0); DG(22:5(4Z,7Z,10Z,13Z,16Z)/22:4(7Z,10Z,13Z,16Z)/0:0); DG(22:5(4Z,7Z,10Z,13Z,16Z)/22:5(4Z,7Z,10Z,13Z,16Z)/0:0); DG(22:5(4Z,7Z,10Z,13Z,16Z)/22:5(7Z,10Z,13Z,16Z,19Z)/0:0); DG(22:5(4Z,7Z,10Z,13Z,16Z)/22:6(4Z,7Z,10Z,13Z,16Z,19Z)/0:0); DG(22:5(4Z,7Z,10Z,13Z,16Z)/24:0/0:0); DG(22:5(4Z,7Z,10Z,13Z,16Z)/24:1(15Z)/0:0); DG(22:5(7Z,10Z,13Z,16Z,19Z)/14:0/0:0); DG(22:5(7Z,10Z,13Z,16Z,19Z)/14:1(9Z)/0:0); DG(22:5(7Z,10Z,13Z,16Z,19Z)/15:0/0:0); DG(22:5(7Z,10Z,13Z,16Z,19Z)/16:0/0:0); DG(22:5(7Z,10Z,13Z,16Z,19Z)/16:1(9Z)/0:0); DG(22:5(7Z,10Z,13Z,16Z,19Z)/18:0/0:0); DG(22:5(7Z,10Z,13Z,16Z,19Z)/18:1(11Z)/0:0); DG(22:5(7Z,10Z,13Z,16Z,19Z)/18:1(9Z)/0:0); DG(22:5(7Z,10Z,13Z,16Z,19Z)/18:2(9Z,12Z)/0:0); DG(22:5(7Z,10Z,13Z,16Z,19Z)/18:3(6Z,9Z,12Z)/0:0); DG(22:5(7Z,10Z,13Z,16Z,19Z)/18:3(9Z,12Z,15Z)/0:0); DG(22:5(7Z,10Z,13Z,16Z,19Z)/18:4(6Z,9Z,12Z,15Z)/0:0); DG(22:5(7Z,10Z,13Z,16Z,19Z)/20:0/0:0); DG(22:5(7Z,10Z,13Z,16Z,19Z)/20:1(11Z)/0:0); DG(22:5(7Z,10Z,13Z,16Z,19Z)/20:2(11Z,14Z)/0:0); DG(22:5(7Z,10Z,13Z,16Z,19Z)/20:3(5Z,8Z,11Z)/0:0); DG(22:5(7Z,10Z,13Z,16Z,19Z)/20:3(8Z,11Z,14Z)/0:0); DG(22:5(7Z,10Z,13Z,16Z,19Z)/20:4(5Z,8Z,11Z,14Z)/0:0); DG(22:5(7Z,10Z,13Z,16Z,19Z)/20:4(8Z,11Z,14Z,17Z)/0:0); DG(22:5(7Z,10Z,13Z,16Z,19Z)/20:5(5Z,8Z,11Z,14Z,17Z)/0:0); DG(22:5(7Z,10Z,13Z,16Z,19Z)/22:0/0:0); DG(22:5(7Z,10Z,13Z,16Z,19Z)/22:1(13Z)/0:0); DG(22:5(7Z,10Z,13Z,16Z,19Z)/22:2(13Z,16Z)/0:0); DG(22:5(7Z,10Z,13Z,16Z,19Z)/22:4(7Z,10Z,13Z,16Z)/0:0); DG(22:5(7Z,10Z,13Z,16Z,19Z)/22:5(4Z,7Z,10Z,13Z,16Z)/0:0); DG(22:5(7Z,10Z,13Z,16Z,19Z)/22:5(7Z,10Z,13Z,16Z,19Z)/0:0); DG(22:5(7Z,10Z,13Z,16Z,19Z)/22:6(4Z,7Z,10Z,13Z,16Z,19Z)/0:0); DG(22:5(7Z,10Z,13Z,16Z,19Z)/24:0/0:0); DG(22:5(7Z,10Z,13Z,16Z,19Z)/24:1(15Z)/0:0); DG(22:6(4Z,7Z,10Z,13Z,16Z,19Z)/14:0/0:0); DG(22:6(4Z,7Z,10Z,13Z,16Z,19Z)/14:1(9Z)/0:0); DG(22:6(4Z,7Z,10Z,13Z,16Z,19Z)/15:0/0:0); DG(22:6(4Z,7Z,10Z,13Z,16Z,19Z)/16:0/0:0); DG(22:6(4Z,7Z,10Z,13Z,16Z,19Z)/16:1(9Z)/0:0); DG(22:6(4Z,7Z,10Z,13Z,16Z,19Z)/18:0/0:0); DG(22:6(4Z,7Z,10Z,13Z,16Z,19Z)/18:1(11Z)/0:0); DG(22:6(4Z,7Z,10Z,13Z,16Z,19Z)/18:1(9Z)/0:0); DG(22:6(4Z,7Z,10Z,13Z,16Z,19Z)/18:2(9Z,12Z)/0:0); DG(22:6(4Z,7Z,10Z,13Z,16Z,19Z)/18:3(6Z,9Z,12Z)/0:0); DG(22:6(4Z,7Z,10Z,13Z,16Z,19Z)/18:3(9Z,12Z,15Z)/0:0); DG(22:6(4Z,7Z,10Z,13Z,16Z,19Z)/18:4(6Z,9Z,12Z,15Z)/0:0); DG(22:6(4Z,7Z,10Z,13Z,16Z,19Z)/20:0/0:0); DG(22:6(4Z,7Z,10Z,13Z,16Z,19Z)/20:1(11Z)/0:0); DG(22:6(4Z,7Z,10Z,13Z,16Z,19Z)/20:2(11Z,14Z)/0:0); DG(22:6(4Z,7Z,10Z,13Z,16Z,19Z)/20:3(5Z,8Z,11Z)/0:0); DG(22:6(4Z,7Z,10Z,13Z,16Z,19Z)/20:3(8Z,11Z,14Z)/0:0); DG(22:6(4Z,7Z,10Z,13Z,16Z,19Z)/20:4(5Z,8Z,11Z,14Z)/0:0); DG(22:6(4Z,7Z,10Z,13Z,16Z,19Z)/20:4(8Z,11Z,14Z,17Z)/0:0); DG(22:6(4Z,7Z,10Z,13Z,16Z,19Z)/20:5(5Z,8Z,11Z,14Z,17Z)/0:0); DG(22:6(4Z,7Z,10Z,13Z,16Z,19Z)/22:0/0:0); DG(22:6(4Z,7Z,10Z,13Z,16Z,19Z)/22:1(13Z)/0:0); DG(22:6(4Z,7Z,10Z,13Z,16Z,19Z)/22:2(13Z,16Z)/0:0); DG(22:6(4Z,7Z,10Z,13Z,16Z,19Z)/22:4(7Z,10Z,13Z,16Z)/0:0); DG(22:6(4Z,7Z,10Z,13Z,16Z,19Z)/22:5(4Z,7Z,10Z,13Z,16Z)/0:0); DG(22:6(4Z,7Z,10Z,13Z,16Z,19Z)/22:5(7Z,10Z,13Z,16Z,19Z)/0:0); DG(22:6(4Z,7Z,10Z,13Z,16Z,19Z)/22:6(4Z,7Z,10Z,13Z,16Z,19Z)/0:0); DG(22:6(4Z,7Z,10Z,13Z,16Z,19Z)/24:0/0:0); DG(22:6(4Z,7Z,10Z,13Z,16Z,19Z)/24:1(15Z)/0:0); DG(24:0/14:0/0:0); DG(24:0/14:1(9Z)/0:0); DG(24:0/15:0/0:0); DG(24:0/16:0/0:0); DG(24:0/16:1(9Z)/0:0); DG(24:0/18:0/0:0); DG(24:0/18:1(11Z)/0:0); DG(24:0/18:1(9Z)/0:0); DG(24:0/18:2(9Z,12Z)/0:0); DG(24:0/18:3(6Z,9Z,12Z)/0:0); DG(24:0/18:3(9Z,12Z,15Z)/0:0); DG(24:0/18:4(6Z,9Z,12Z,15Z)/0:0); DG(24:0/20:0/0:0); DG(24:0/20:1(11Z)/0:0); DG(24:0/20:2(11Z,14Z)/0:0); DG(24:0/20:3(5Z,8Z,11Z)/0:0); DG(24:0/20:3(8Z,11Z,14Z)/0:0); DG(24:0/20:4(5Z,8Z,11Z,14Z)/0:0); DG(24:0/20:4(8Z,11Z,14Z,17Z)/0:0); DG(24:0/20:5(5Z,8Z,11Z,14Z,17Z)/0:0); DG(24:0/22:0/0:0); DG(24:0/22:1(13Z)/0:0); DG(24:0/22:2(13Z,16Z)/0:0); DG(24:0/22:4(7Z,10Z,13Z,16Z)/0:0); DG(24:0/22:5(4Z,7Z,10Z,13Z,16Z)/0:0); DG(24:0/22:5(7Z,10Z,13Z,16Z,19Z)/0:0); DG(24:0/22:6(4Z,7Z,10Z,13Z,16Z,19Z)/0:0); DG(24:0/24:0/0:0); DG(24:0/24:1(15Z)/0:0); DG(24:1(15Z)/14:0/0:0); DG(24:1(15Z)/14:1(9Z)/0:0); DG(24:1(15Z)/15:0/0:0); DG(24:1(15Z)/16:0/0:0); DG(24:1(15Z)/16:1(9Z)/0:0); DG(24:1(15Z)/18:0/0:0); DG(24:1(15Z)/18:1(11Z)/0:0); DG(24:1(15Z)/18:1(9Z)/0:0); DG(24:1(15Z)/18:2(9Z,12Z)/0:0); DG(24:1(15Z)/18:3(6Z,9Z,12Z)/0:0); DG(24:1(15Z)/18:3(9Z,12Z,15Z)/0:0); DG(24:1(15Z)/18:4(6Z,9Z,12Z,15Z)/0:0); DG(24:1(15Z)/20:0/0:0); DG(24:1(15Z)/20:1(11Z)/0:0); DG(24:1(15Z)/20:2(11Z,14Z)/0:0); DG(24:1(15Z)/20:3(5Z,8Z,11Z)/0:0); DG(24:1(15Z)/20:3(8Z,11Z,14Z)/0:0); DG(24:1(15Z)/20:4(5Z,8Z,11Z,14Z)/0:0); DG(24:1(15Z)/20:4(8Z,11Z,14Z,17Z)/0:0); DG(24:1(15Z)/20:5(5Z,8Z,11Z,14Z,17Z)/0:0); DG(24:1(15Z)/22:0/0:0); DG(24:1(15Z)/22:1(13Z)/0:0); DG(24:1(15Z)/22:2(13Z,16Z)/0:0); DG(24:1(15Z)/22:4(7Z,10Z,13Z,16Z)/0:0); DG(24:1(15Z)/22:5(4Z,7Z,10Z,13Z,16Z)/0:0); DG(24:1(15Z)/22:5(7Z,10Z,13Z,16Z,19Z)/0:0); DG(24:1(15Z)/22:6(4Z,7Z,10Z,13Z,16Z,19Z)/0:0); DG(24:1(15Z)/24:0/0:0); DG(24:1(15Z)/24:1(15Z)/0:0); DG(O-16:0/18:0/0:0); DG(O-18:0/2:0/0:0); Guanosine triphosphate; Guanosine diphosphate; Guanosine monophosphate; DG(14:0/0:0/14:0); DG(14:0/0:0/15:0); DG(14:0/0:0/16:0); DG(14:0/0:0/18:0); DG(14:0/0:0/20:0); DG(14:0/0:0/22:0); DG(14:0/0:0/24:0); DG(14:0/0:0/14:1n5); DG(14:0/0:0/16:1n7); DG(14:0/0:0/18:1n7); DG(14:0/0:0/18:1n9); DG(14:0/0:0/20:1n9); DG(14:0/0:0/20:3n9); DG(14:0/0:0/22:1n9); DG(14:0/0:0/24:1n9); DG(14:0/0:0/18:2n6); DG(14:0/0:0/18:3n6); DG(14:0/0:0/20:2n6); DG(14:0/0:0/20:3n6); DG(14:0/0:0/20:4n6); DG(14:0/0:0/22:2n6); DG(14:0/0:0/22:4n6); DG(14:0/0:0/22:5n6); DG(14:0/0:0/18:3n3); DG(14:0/0:0/18:4n3); DG(14:0/0:0/20:4n3); DG(14:0/0:0/20:5n3); DG(14:0/0:0/22:5n3); DG(14:0/0:0/22:6n3); DG(15:0/0:0/15:0); DG(15:0/0:0/16:0); DG(15:0/0:0/18:0); DG(15:0/0:0/20:0); DG(15:0/0:0/22:0); DG(15:0/0:0/24:0); DG(15:0/0:0/14:1n5); DG(15:0/0:0/16:1n7); DG(15:0/0:0/18:1n7); DG(15:0/0:0/18:1n9); DG(15:0/0:0/20:1n9); DG(15:0/0:0/20:3n9); DG(15:0/0:0/22:1n9); DG(15:0/0:0/24:1n9); DG(15:0/0:0/18:2n6); DG(15:0/0:0/18:3n6); DG(15:0/0:0/20:2n6); DG(15:0/0:0/20:3n6); DG(15:0/0:0/20:4n6); DG(15:0/0:0/22:2n6); DG(15:0/0:0/22:4n6); DG(15:0/0:0/22:5n6); DG(15:0/0:0/18:3n3); DG(15:0/0:0/18:4n3); DG(15:0/0:0/20:4n3); DG(15:0/0:0/20:5n3); DG(15:0/0:0/22:5n3); DG(15:0/0:0/22:6n3); DG(16:0/0:0/18:0); DG(16:0/0:0/20:0); DG(16:0/0:0/22:0); DG(16:0/0:0/24:0); DG(16:0/0:0/14:1n5); DG(16:0/0:0/16:1n7); DG(16:0/0:0/18:1n7); DG(16:0/0:0/18:1n9); DG(16:0/0:0/20:1n9); DG(16:0/0:0/20:3n9); DG(16:0/0:0/22:1n9); DG(16:0/0:0/24:1n9); DG(16:0/0:0/18:2n6); DG(16:0/0:0/18:3n6); DG(16:0/0:0/20:2n6); DG(16:0/0:0/20:3n6); DG(16:0/0:0/20:4n6); DG(16:0/0:0/22:2n6); DG(16:0/0:0/22:4n6); DG(16:0/0:0/22:5n6); DG(16:0/0:0/18:3n3); DG(16:0/0:0/18:4n3); DG(16:0/0:0/20:4n3); DG(16:0/0:0/20:5n3); DG(16:0/0:0/22:5n3); DG(16:0/0:0/22:6n3); DG(18:0/0:0/18:0); DG(18:0/0:0/20:0); DG(18:0/0:0/22:0); DG(18:0/0:0/24:0); DG(18:0/0:0/14:1n5); DG(18:0/0:0/16:1n7); DG(18:0/0:0/18:1n7); DG(18:0/0:0/18:1n9); DG(18:0/0:0/20:1n9); DG(18:0/0:0/20:3n9); DG(18:0/0:0/22:1n9); DG(18:0/0:0/24:1n9); DG(18:0/0:0/18:2n6); DG(18:0/0:0/18:3n6); DG(18:0/0:0/20:2n6); DG(18:0/0:0/20:3n6); DG(18:0/0:0/20:4n6); DG(18:0/0:0/22:2n6); DG(18:0/0:0/22:4n6); DG(18:0/0:0/22:5n6); DG(18:0/0:0/18:3n3); DG(18:0/0:0/18:4n3); DG(18:0/0:0/20:4n3); DG(18:0/0:0/20:5n3); DG(18:0/0:0/22:5n3); DG(18:0/0:0/22:6n3); DG(20:0/0:0/20:0); DG(20:0/0:0/22:0); DG(20:0/0:0/24:0); DG(20:0/0:0/14:1n5); DG(20:0/0:0/16:1n7); DG(20:0/0:0/18:1n7); DG(20:0/0:0/18:1n9); DG(20:0/0:0/20:1n9); DG(20:0/0:0/20:3n9); DG(20:0/0:0/22:1n9); DG(20:0/0:0/24:1n9); DG(20:0/0:0/18:2n6); DG(20:0/0:0/18:3n6); DG(20:0/0:0/20:2n6); DG(20:0/0:0/20:3n6); DG(20:0/0:0/20:4n6); DG(20:0/0:0/22:2n6); DG(20:0/0:0/22:4n6); DG(20:0/0:0/22:5n6); DG(20:0/0:0/18:3n3); DG(20:0/0:0/18:4n3); DG(20:0/0:0/20:4n3); DG(20:0/0:0/20:5n3); DG(20:0/0:0/22:5n3); DG(20:0/0:0/22:6n3); DG(22:0/0:0/22:0); DG(22:0/0:0/24:0); DG(22:0/0:0/14:1n5); DG(22:0/0:0/16:1n7); DG(22:0/0:0/18:1n7); DG(22:0/0:0/18:1n9); DG(22:0/0:0/20:1n9); DG(22:0/0:0/20:3n9); DG(22:0/0:0/22:1n9); DG(22:0/0:0/24:1n9); DG(22:0/0:0/18:2n6); DG(22:0/0:0/18:3n6); DG(22:0/0:0/20:2n6); DG(22:0/0:0/20:3n6); DG(22:0/0:0/20:4n6); DG(22:0/0:0/22:2n6); DG(22:0/0:0/22:4n6); DG(22:0/0:0/22:5n6); DG(22:0/0:0/18:3n3); DG(22:0/0:0/18:4n3); DG(22:0/0:0/20:4n3); DG(22:0/0:0/20:5n3); DG(22:0/0:0/22:5n3); DG(22:0/0:0/22:6n3); DG(24:0/0:0/24:0); DG(24:0/0:0/14:1n5); DG(24:0/0:0/16:1n7); DG(24:0/0:0/18:1n7); DG(24:0/0:0/18:1n9); DG(24:0/0:0/20:1n9); DG(24:0/0:0/20:3n9); DG(24:0/0:0/22:1n9); DG(24:0/0:0/24:1n9); DG(24:0/0:0/18:2n6); DG(24:0/0:0/18:3n6); DG(24:0/0:0/20:2n6); DG(24:0/0:0/20:3n6); DG(24:0/0:0/20:4n6); DG(24:0/0:0/22:2n6); DG(24:0/0:0/22:4n6); DG(24:0/0:0/22:5n6); DG(24:0/0:0/18:3n3); DG(24:0/0:0/18:4n3); DG(24:0/0:0/20:4n3); DG(24:0/0:0/20:5n3); DG(24:0/0:0/22:5n3); DG(24:0/0:0/22:6n3); DG(14:1n5/0:0/14:1n5); DG(14:1n5/0:0/16:1n7); DG(14:1n5/0:0/18:1n7); DG(14:1n5/0:0/18:1n9); DG(14:1n5/0:0/20:1n9); DG(14:1n5/0:0/20:3n9); DG(14:1n5/0:0/22:1n9); DG(14:1n5/0:0/24:1n9); DG(14:1n5/0:0/18:2n6); DG(14:1n5/0:0/18:3n6); DG(14:1n5/0:0/20:2n6); DG(14:1n5/0:0/20:3n6); DG(14:1n5/0:0/20:4n6); DG(14:1n5/0:0/22:2n6); DG(14:1n5/0:0/22:4n6); DG(14:1n5/0:0/22:5n6); DG(14:1n5/0:0/18:3n3); DG(14:1n5/0:0/18:4n3); DG(14:1n5/0:0/20:4n3); DG(14:1n5/0:0/20:5n3); DG(14:1n5/0:0/22:5n3); DG(14:1n5/0:0/22:6n3); DG(16:1n7/0:0/16:1n7); DG(16:1n7/0:0/18:1n7); DG(16:1n7/0:0/18:1n9); DG(16:1n7/0:0/20:1n9); DG(16:1n7/0:0/20:3n9); DG(16:1n7/0:0/22:1n9); DG(16:1n7/0:0/24:1n9); DG(16:1n7/0:0/18:2n6); DG(16:1n7/0:0/18:3n6); DG(16:1n7/0:0/20:2n6); DG(16:1n7/0:0/20:3n6); DG(16:1n7/0:0/20:4n6); DG(16:1n7/0:0/22:2n6); DG(16:1n7/0:0/22:4n6); DG(16:1n7/0:0/22:5n6); DG(16:1n7/0:0/18:3n3); DG(16:1n7/0:0/18:4n3); DG(16:1n7/0:0/20:4n3); DG(16:1n7/0:0/20:5n3); DG(16:1n7/0:0/22:5n3); DG(16:1n7/0:0/22:6n3); DG(18:1n7/0:0/18:1n7); DG(18:1n7/0:0/18:1n9); DG(18:1n7/0:0/20:1n9); DG(18:1n7/0:0/20:3n9); DG(18:1n7/0:0/22:1n9); DG(18:1n7/0:0/24:1n9); DG(18:1n7/0:0/18:2n6); DG(18:1n7/0:0/18:3n6); DG(18:1n7/0:0/20:2n6); DG(18:1n7/0:0/20:3n6); DG(18:1n7/0:0/20:4n6); DG(18:1n7/0:0/22:2n6); DG(18:1n7/0:0/22:4n6); DG(18:1n7/0:0/22:5n6); DG(18:1n7/0:0/18:3n3); DG(18:1n7/0:0/18:4n3); DG(18:1n7/0:0/20:4n3); DG(18:1n7/0:0/20:5n3); DG(18:1n7/0:0/22:5n3); DG(18:1n7/0:0/22:6n3); DG(18:1n9/0:0/18:1n9); DG(18:1n9/0:0/20:1n9); DG(18:1n9/0:0/20:3n9); DG(18:1n9/0:0/22:1n9); DG(18:1n9/0:0/24:1n9); DG(18:1n9/0:0/18:2n6); DG(18:1n9/0:0/18:3n6); DG(18:1n9/0:0/20:2n6); DG(18:1n9/0:0/20:3n6); DG(18:1n9/0:0/20:4n6); DG(18:1n9/0:0/22:2n6); DG(18:1n9/0:0/22:4n6); DG(18:1n9/0:0/22:5n6); DG(18:1n9/0:0/18:3n3); DG(18:1n9/0:0/18:4n3); DG(18:1n9/0:0/20:4n3); DG(18:1n9/0:0/20:5n3); DG(18:1n9/0:0/22:5n3); DG(18:1n9/0:0/22:6n3); DG(20:1n9/0:0/20:1n9); DG(20:1n9/0:0/20:3n9); DG(20:1n9/0:0/22:1n9); DG(20:1n9/0:0/24:1n9); DG(20:1n9/0:0/18:2n6); DG(20:1n9/0:0/18:3n6); DG(20:1n9/0:0/20:2n6); DG(20:1n9/0:0/20:3n6); DG(20:1n9/0:0/20:4n6); DG(20:1n9/0:0/22:2n6); DG(20:1n9/0:0/22:4n6); DG(20:1n9/0:0/22:5n6); DG(20:1n9/0:0/18:3n3); DG(20:1n9/0:0/18:4n3); DG(20:1n9/0:0/20:4n3); DG(20:1n9/0:0/20:5n3); DG(20:1n9/0:0/22:5n3); DG(20:1n9/0:0/22:6n3); DG(20:3n9/0:0/20:3n9); DG(20:3n9/0:0/22:1n9); DG(20:3n9/0:0/24:1n9); DG(20:3n9/0:0/18:2n6); DG(20:3n9/0:0/18:3n6); DG(20:3n9/0:0/20:2n6); DG(20:3n9/0:0/20:3n6); DG(20:3n9/0:0/20:4n6); DG(20:3n9/0:0/22:2n6); DG(20:3n9/0:0/22:4n6); DG(20:3n9/0:0/22:5n6); DG(20:3n9/0:0/18:3n3); DG(20:3n9/0:0/18:4n3); DG(20:3n9/0:0/20:4n3); DG(20:3n9/0:0/20:5n3); DG(20:3n9/0:0/22:5n3); DG(20:3n9/0:0/22:6n3); DG(22:1n9/0:0/22:1n9); DG(22:1n9/0:0/24:1n9); DG(22:1n9/0:0/18:2n6); DG(22:1n9/0:0/18:3n6); DG(22:1n9/0:0/20:2n6); DG(22:1n9/0:0/20:3n6); DG(22:1n9/0:0/20:4n6); DG(22:1n9/0:0/22:2n6); DG(22:1n9/0:0/22:4n6); DG(22:1n9/0:0/22:5n6); DG(22:1n9/0:0/18:3n3); DG(22:1n9/0:0/18:4n3); DG(22:1n9/0:0/20:4n3); DG(22:1n9/0:0/20:5n3); DG(22:1n9/0:0/22:5n3); DG(22:1n9/0:0/22:6n3); DG(24:1n9/0:0/24:1n9); DG(24:1n9/0:0/18:2n6); DG(24:1n9/0:0/18:3n6); DG(24:1n9/0:0/20:2n6); DG(24:1n9/0:0/20:3n6); DG(24:1n9/0:0/20:4n6); DG(24:1n9/0:0/22:2n6); DG(24:1n9/0:0/22:4n6); DG(24:1n9/0:0/22:5n6); DG(24:1n9/0:0/18:3n3); DG(24:1n9/0:0/18:4n3); DG(24:1n9/0:0/20:4n3); DG(24:1n9/0:0/20:5n3); DG(24:1n9/0:0/22:5n3); DG(24:1n9/0:0/22:6n3); DG(18:2n6/0:0/18:2n6); DG(18:2n6/0:0/18:3n6); DG(18:2n6/0:0/20:2n6); DG(18:2n6/0:0/20:3n6); DG(18:2n6/0:0/20:4n6); DG(18:2n6/0:0/22:2n6); DG(18:2n6/0:0/22:4n6); DG(18:2n6/0:0/22:5n6); DG(18:2n6/0:0/18:3n3); DG(18:2n6/0:0/18:4n3); DG(18:2n6/0:0/20:4n3); DG(18:2n6/0:0/20:5n3); DG(18:2n6/0:0/22:5n3); DG(18:2n6/0:0/22:6n3); DG(18:3n6/0:0/18:3n6); DG(18:3n6/0:0/20:2n6); DG(18:3n6/0:0/20:3n6); DG(18:3n6/0:0/20:4n6); DG(18:3n6/0:0/22:2n6); DG(18:3n6/0:0/22:4n6); DG(18:3n6/0:0/22:5n6); DG(18:3n6/0:0/18:3n3); DG(18:3n6/0:0/18:4n3); DG(18:3n6/0:0/20:4n3); DG(18:3n6/0:0/20:5n3); DG(18:3n6/0:0/22:5n3); DG(18:3n6/0:0/22:6n3); DG(20:2n6/0:0/20:2n6); DG(20:2n6/0:0/20:3n6); DG(20:2n6/0:0/20:4n6); DG(20:2n6/0:0/22:2n6); DG(20:2n6/0:0/22:4n6); DG(20:2n6/0:0/22:5n6); DG(20:2n6/0:0/18:3n3); DG(20:2n6/0:0/18:4n3); DG(20:2n6/0:0/20:4n3); DG(20:2n6/0:0/20:5n3); DG(20:2n6/0:0/22:5n3); DG(20:2n6/0:0/22:6n3); DG(20:3n6/0:0/20:3n6); DG(20:3n6/0:0/20:4n6); DG(20:3n6/0:0/22:2n6); DG(20:3n6/0:0/22:4n6); DG(20:3n6/0:0/22:5n6); DG(20:3n6/0:0/18:3n3); DG(20:3n6/0:0/18:4n3); DG(20:3n6/0:0/20:4n3); DG(20:3n6/0:0/20:5n3); DG(20:3n6/0:0/22:5n3); DG(20:3n6/0:0/22:6n3); DG(20:4n6/0:0/20:4n6); DG(20:4n6/0:0/22:2n6); DG(20:4n6/0:0/22:4n6); DG(20:4n6/0:0/22:5n6); DG(20:4n6/0:0/18:3n3); DG(20:4n6/0:0/18:4n3); DG(20:4n6/0:0/20:4n3); DG(20:4n6/0:0/20:5n3); DG(20:4n6/0:0/22:5n3); DG(20:4n6/0:0/22:6n3); DG(22:2n6/0:0/22:2n6); DG(22:2n6/0:0/22:4n6); DG(22:2n6/0:0/22:5n6); DG(22:2n6/0:0/18:3n3); DG(22:2n6/0:0/18:4n3); DG(22:2n6/0:0/20:4n3); DG(22:2n6/0:0/20:5n3); DG(22:2n6/0:0/22:5n3); DG(22:2n6/0:0/22:6n3); DG(22:4n6/0:0/22:4n6); DG(22:4n6/0:0/22:5n6); DG(22:4n6/0:0/18:3n3); DG(22:4n6/0:0/18:4n3); DG(22:4n6/0:0/20:4n3); DG(22:4n6/0:0/20:5n3); DG(22:4n6/0:0/22:5n3); DG(22:4n6/0:0/22:6n3); DG(22:5n6/0:0/22:5n6); DG(22:5n6/0:0/18:3n3); DG(22:5n6/0:0/18:4n3); DG(22:5n6/0:0/20:4n3); DG(22:5n6/0:0/20:5n3); DG(22:5n6/0:0/22:5n3); DG(22:5n6/0:0/22:6n3); DG(18:3n3/0:0/18:3n3); DG(18:3n3/0:0/18:4n3); DG(18:3n3/0:0/20:4n3); DG(18:3n3/0:0/20:5n3); DG(18:3n3/0:0/22:5n3); DG(18:3n3/0:0/22:6n3); DG(18:4n3/0:0/18:4n3); DG(18:4n3/0:0/20:4n3); DG(18:4n3/0:0/20:5n3); DG(18:4n3/0:0/22:5n3); DG(18:4n3/0:0/22:6n3); DG(20:4n3/0:0/20:4n3); DG(20:4n3/0:0/20:5n3); DG(20:4n3/0:0/22:5n3); DG(20:4n3/0:0/22:6n3); DG(20:5n3/0:0/20:5n3); DG(20:5n3/0:0/22:5n3); DG(20:5n3/0:0/22:6n3); DG(22:5n3/0:0/22:5n3); DG(22:5n3/0:0/22:6n3); DG(22:6n3/0:0/22:6n3)

Pathways
Intracellular Signalling Through Adenosine Receptor A2a and Adenosine (SMP00320); Intracellular Signalling Through Adenosine Receptor A2b and Adenosine (SMP00321)

Gene Ontology
Component: intracellular; cell part
Function: enzyme regulator activity; nucleoside-triphosphatase regulator activity; gtpase regulator activity; guanyl-nucleotide exchange factor activity; protein binding; binding
Process: intracellular signal transduction; small gtpase mediated signal transduction; regulation of cell communication; regulation of signal transduction; regulation of small gtpase mediated signal transduction; signal transduction; biological regulation; regulation of biological process; regulation of cellular process

References
PMID 18669648, PMID 18088087, PMID 19413330, PMID 17525332, PMID 9205841, PMID 10548487, PMID 10608883, PMID 10934204